AGORA2 Staphylococcus aureus subsp aureus T0131: Nucleotide interconversion
Organism: Staphylococcus aureus subsp aureus T0131
67 reactions and 30 genes.

1. 2,3-Cyclic UMP 3-nucleotidohydrolase (23PDE2), EC 3.1.4.16
   2,3-cyclic UMP(1-) + Water => 3-UMP(2-) + proton  (cytosol)
   Genes: SAT0131_RS00610 or SAT0131_RS05170

2. 2,3-Cyclic CMP 3-nucleotidohydrolase (23PDE4), EC 3.1.4.16
   2,3-Cyclic CMP + Water => 3-cmp + proton  (cytosol)
   Genes: SAT0131_RS05170 or SAT0131_RS00610

3. 2,3-Cyclic AMP 3-nucleotidohydrolase (23PDE7), EC 3.1.4.16
   2,3-Cyclic AMP + Water => 3-AMP(2-) + proton  (cytosol)
   Genes: SAT0131_RS05170 or SAT0131_RS00610

4. 2,3-Cyclic GMP 3-nucleotidohydrolase (23PDE9), EC 3.1.4.16
   2,3-Cyclic GMP + Water => 3-GMP + proton  (cytosol)
   Genes: SAT0131_RS00610 or SAT0131_RS05170

5. Adenylate Kinase (ADK1), EC 2.7.4.3
   AMP + ATP <=> 2 ADP  (cytosol)
   Genes: 1006543.3.2208_17.peg

6. adenylate kinase (Inorganic triphosphate) (ADK2), EC 2.7.4.3
   AMP + triphosphate(5-) <=> ADP + Diphosphate  (cytosol)
   Genes: SAT0131_RS11995

7. Adentylate Kinase (GTP) (ADK3), EC 2.7.4.10, 2.7.4.4
   AMP + GTP <=> ADP + GDP  (cytosol)
   Genes: 1006543.3.2208_17.peg

8. Adenylate Cyclase (ADNCYC), EC 4.6.1.1
   ATP => 3,5-cyclic AMP(1-) + Diphosphate  (cytosol)
   Genes: SAT0131_RS05075 or SAT0131_RS05075

9. ADPribose Diphosphatase (ADPRDP), EC 3.6.1.13
   ADPribose + Water => AMP + 2 proton + alpha-D-Ribose 5-phosphate  (cytosol)
   Genes: SAT0131_RS07805

10. 3, 5-Bisphosphate Nucleotidase (BPNT), EC 3.1.3.7, 3.1.3.97
   Water + adenosine 3,5-bismonophosphate(4-) => AMP + hydrogenphosphate  (cytosol)

11. ATPcytidine 5-Phosphotransferase (CYTDK1), EC 2.7.1.213, 2.7.1.48
   ATP + Cytidine => ADP + CMP + proton  (cytosol)
   Genes: SAT0131_RS08370

12. cytidine kinase (GTP) (CYTDK2), EC 2.7.1.213, 2.7.1.48
   Cytidine + GTP => CMP + GDP + proton  (cytosol)
   Genes: SAT0131_RS08370

13. Cytidylate Kinase (CMP) (CYTK1), EC 2.7.4.14, 2.7.4.25
   ATP + CMP <=> ADP + CDP  (cytosol)
   Genes: SAT0131_RS07685

14. adenylate kinase (CTP) (ADK5)
   AMP + CTP <=> ADP + CDP  (cytosol)
   Genes: 1006543.3.2208_17.peg

15. Nucleoside-Diphosphate Kinase (ATP:CDP) (NDPK3), EC 2.7.4.6
   ATP + CDP <=> ADP + CTP  (cytosol)
   Genes: SAT0131_RS07625

16. ribonucleoside-triphosphate reductase (CTP) (RNTR3), EC 1.17.4.2
   CTP + Reduced thioredoxin => dCTP + Water + Oxidized thioredoxin  (cytosol)
   Genes: SAT0131_RS14220

17. adenylate kinase (dCTP) (ADK8)
   AMP + dCTP <=> ADP + dCDP  (cytosol)
   Genes: 1006543.3.2208_17.peg

18. Cytidylate Kinase (dCMP) (CYTK2), EC 2.7.4.13, 2.7.4.14, 2.7.4.25
   ATP + dCMP <=> ADP + dCDP  (cytosol)
   Genes: SAT0131_RS07685

19. Nucleoside-Diphosphate Kinase (ATP:dCDP) (NDPK7), EC 2.7.4.6
   ATP + dCDP <=> ADP + dCTP  (cytosol)
   Genes: SAT0131_RS07625

20. Ribonucleoside-Diphosphate Reductase (CDP) (RNDR3), EC 1.17.4.1
   CDP + Reduced thioredoxin => dCDP + Water + Oxidized thioredoxin  (cytosol)
   Genes: SAT0131_RS03905 and SAT0131_RS03900 and SAT0131_RS03895

21. Deoxyuridine Kinase (ATP:Deoxyuridine) (DURIK1), EC 2.7.1.145, 2.7.1.21
   ATP + Deoxyuridine => ADP + dUMP + proton  (cytosol)
   Genes: SAT0131_RS11350

22. Thymidylate Synthase (TMDS), EC 2.1.1.45
   dUMP + 5,10-Methylenetetrahydrofolate => 7,8-Dihydrofolate + dTMP  (cytosol)
   Genes: 1006543.3.1396_20.peg

23. DTMP Kinase (DTMPK), EC 2.7.4.12, 2.7.4.13, 2.7.4.9
   ATP + dTMP => ADP + dTDP  (cytosol)
   Genes: SAT0131_RS02505

24. adenylate kinase (dTTP) (ADK10)
   AMP + dTTP <=> ADP + dTDP  (cytosol)
   Genes: 1006543.3.2208_17.peg

25. Nucleoside-Diphosphate Kinase (ATP:dTDP) (NDPK4), EC 2.7.4.6
   ATP + dTDP <=> ADP + dTTP  (cytosol)
   Genes: SAT0131_RS07625

26. Deoxyuridine Phosphorylase (DURIPP), EC 2.4.2.1, 2.4.2.2, 2.4.2.3, 2.4.2.4
   Deoxyuridine + hydrogenphosphate <=> 2-Deoxy-D-ribose 1-phosphate + uracil  (cytosol)
   Genes: (SAT0131_RS11455 or SAT0131_RS00565) or SAT0131_RS11440

27. Inosine hydrolase (INSH), EC 3.2.2.8
   Water + Inosine => Hypoxanthine + D-ribose  (cytosol)
   Genes: SAT0131_RS01080

28. Nucleoside-Diphosphate Kinase (ATP:GDP) (NDPK1), EC 2.7.4.6
   ATP + GDP <=> ADP + GTP  (cytosol)
   Genes: SAT0131_RS07625

29. Nucleoside-Diphosphate Kinase (ATP:UDP) (NDPK2), EC 2.7.4.6
   ATP + UDP <=> ADP + UTP  (cytosol)
   Genes: 1006543.3.1437_16.peg

30. CTP Synthase (NH3) (CTPS1), EC 6.3.4.2
   ATP + Ammonium + UTP => ADP + CTP + 2 proton + hydrogenphosphate  (cytosol)
   Genes: SAT0131_RS11390

31. UTPcytidine 5-phosphotransferase (CYTDK4), EC 2.7.1.48
   Cytidine + UTP => CMP + proton + UDP  (cytosol)
   Genes: SAT0131_RS08370

32. ribonucleoside-triphosphate reductase (UTP) (RNTR4), EC 1.17.4.2
   Reduced thioredoxin + UTP => dUTP + Water + Oxidized thioredoxin  (cytosol)
   Genes: SAT0131_RS14220

33. adenylate kinase (dUTP) (ADK11)
   AMP + dUTP <=> ADP + dUDP  (cytosol)
   Genes: 1006543.3.2208_17.peg

34. Nucleoside-Diphosphate Kinase (ATP:dUDP) (NDPK6), EC 2.7.4.6
   ATP + dUDP <=> ADP + dUTP  (cytosol)
   Genes: SAT0131_RS07625

35. Uridine triphosphate:AMP phosphotransferase (UTPATPT), EC 2.7.4.10
   AMP + UTP <=> ADP + UDP  (cytosol)
   Genes: 1006543.3.2208_17.peg

36. 5-Nucleotidase (AMP) (NTD7), EC 3.1.3.5
   AMP + Water => Adenosine + hydrogenphosphate  (cytosol)
   Genes: SAT0131_RS00120

37. Purine-Nucleoside Phosphorylase (Adenosine) (PUNP1), EC 2.4.2.1
   Adenosine + hydrogenphosphate <=> Adenine + alpha-D-Ribose 1-phosphate  (cytosol)
   Genes: SAT0131_RS11455 or SAT0131_RS00565

38. Purine-Nucleoside Phosphorylase (Xanthosine) (PUNP7), EC 2.4.2.-, 2.4.2.1
   hydrogenphosphate + xanthosine <=> alpha-D-Ribose 1-phosphate + Xanthine  (cytosol)
   Genes: SAT0131_RS11455 or SAT0131_RS00565

39. Ribonucleoside-Diphosphate Reductase (ADP) (RNDR1), EC 1.17.4.1
   ADP + Reduced thioredoxin => dADP + Water + Oxidized thioredoxin  (cytosol)
   Genes: SAT0131_RS03895 and SAT0131_RS03905 and SAT0131_RS03900

40. adenylate kinase (dATP) (ADK7)
   AMP + dATP <=> ADP + dADP  (cytosol)
   Genes: 1006543.3.2208_17.peg

41. guanylate kinase (GMPdATP) (GK2), EC 2.7.4.8
   dATP + GMP <=> dADP + GDP  (cytosol)
   Genes: SAT0131_RS06185

42. Nucleoside-Diphosphate Kinase (ATP:dADP) (NDPK8), EC 2.7.4.6
   ATP + dADP <=> ADP + dATP  (cytosol)
   Genes: SAT0131_RS07625

43. ATP:AMP Phosphotransferase Ec:2.7.4.11 (r0345)
   ATP + dAMP(2-) <=> ADP + dADP  (cytosol)
   Genes: SAT0131_RS11995

44. Ribonucleoside-Diphosphate Reductase (GDP) (RNDR2), EC 1.17.4.1
   GDP + Reduced thioredoxin => dGDP + Water + Oxidized thioredoxin  (cytosol)
   Genes: SAT0131_RS03905 and SAT0131_RS03900 and SAT0131_RS03895

45. adenylate kinase (dGTP) (ADK9)
   AMP + dGTP <=> ADP + dGDP  (cytosol)
   Genes: 1006543.3.2208_17.peg

46. Deoxyguanylate Kinase (dGMP:ATP) (DGK1), EC 2.7.4.12, 2.7.4.13, 2.7.4.8
   ATP + dGMP <=> ADP + dGDP  (cytosol)
   Genes: SAT0131_RS06185

47. Nucleoside-Diphosphate Kinase (ATP:dGDP) (NDPK5), EC 2.7.4.6
   ATP + dGDP <=> ADP + dGTP  (cytosol)
   Genes: SAT0131_RS07625

48. Ribonucleoside-Diphosphate Reductase (UDP) (RNDR4), EC 1.17.4.1
   Reduced thioredoxin + UDP => dUDP + Water + Oxidized thioredoxin  (cytosol)
   Genes: SAT0131_RS03900 and SAT0131_RS03905 and SAT0131_RS03895

49. ribonucleoside-triphosphate reductase (ATP) (RNTR1), EC 1.17.4.2
   ATP + Reduced thioredoxin => dATP + Water + Oxidized thioredoxin  (cytosol)
   Genes: SAT0131_RS14220

50. ribonucleoside-triphosphate reductase (GTP) (RNTR2), EC 1.17.4.2
   GTP + Reduced thioredoxin => dGTP + Water + Oxidized thioredoxin  (cytosol)
   Genes: SAT0131_RS14220

51. Thymidine Kinase (ATP:Thymidine) (TMDK1), EC 2.7.1.145, 2.7.1.21
   ATP + Thymidine => ADP + dTMP + proton  (cytosol)
   Genes: SAT0131_RS11350

52. uridylate kinase (UMP) (URIDK1), EC 2.7.4.22
   ATP + UMP => ADP + UDP  (cytosol)

53. Adenylosuccinate Synthase (ADSS), EC 6.3.4.4
   L-aspartate + GTP + IMP => N6-(1,2-Dicarboxyethyl)-AMP + GDP + 2 proton + hydrogenphosphate  (cytosol)
   Genes: 1006543.3.18.peg

54. ITPcytidine 5-phosphotransferase (CYTDK3), EC 2.7.4.14
   Cytidine + ITP(3-) => CMP + proton + IDP(3-)  (cytosol)
   Genes: SAT0131_RS07685

55. Nucleoside-Diphosphate Kinase (ATP:IDP) (NDPK9), EC 2.7.4.6
   ATP + IDP(3-) <=> ADP + ITP(3-)  (cytosol)
   Genes: SAT0131_RS07625

56. Deoxyadenosine Kinase (DADNK), EC 2.7.1.145, 2.7.1.74, 2.7.1.76
   ATP + 2-deoxyadenosine => ADP + dAMP(2-) + proton  (cytosol)
   Genes: (SAT0131_RS02970 or SAT0131_RS02975) and (SAT0131_RS02970 or SAT0131_RS02975)

57. 5-Nucleotidase (dAMP) (NTD6), EC 3.1.3.5, 3.1.3.89
   dAMP(2-) + Water => 2-deoxyadenosine + hydrogenphosphate  (cytosol)
   Genes: SAT0131_RS00120

58. Guanylate Kinase (GMP:ATP) (GK1), EC 2.7.4.8
   ATP + GMP <=> ADP + GDP  (cytosol)
   Genes: SAT0131_RS06185

59. GMP Reductase (GMPR), EC 1.7.1.7
   GMP + 2 proton + Nicotinamide adenine dinucleotide phosphate - reduced => IMP + Nicotinamide adenine dinucleotide phosphate + Ammonium  (cytosol)
   Genes: 1006543.3.1305.peg

60. IMP Dehydrogenase (IMPD), EC 1.1.1.205
   Water + IMP + Nicotinamide adenine dinucleotide => proton + Nicotinamide adenine dinucleotide - reduced + Xanthosine 5-phosphate  (cytosol)
   Genes: 1006543.3.389_19.peg

61. GMP Synthase (GMPS2), EC 6.3.5.2
   ATP + L-glutamine + Water + Xanthosine 5-phosphate => AMP + L-glutamate + GMP + 2 proton + Diphosphate  (cytosol)
   Genes: 1006543.3.388_17.peg

62. 5-Nucleotidase (GMP) (NTD9), EC 3.1.3.5
   GMP + Water => Guanosine + hydrogenphosphate  (cytosol)
   Genes: SAT0131_RS00120

63. Guanosine ribohydrolase (GNNUC), EC 3.2.2.1
   Guanosine + Water => Guanine + D-ribose  (cytosol)
   Genes: SAT0131_RS01080

64. 5-Nucleotidase (XMP) (NTD10), EC 3.1.3.5
   Water + Xanthosine 5-phosphate => hydrogenphosphate + xanthosine  (cytosol)
   Genes: SAT0131_RS00120

65. Xanthosine hydrolase (XTSNH), EC 3.2.2.8
   Water + xanthosine => D-ribose + Xanthine  (cytosol)
   Genes: SAT0131_RS01080

66. 5-Nucleotidase (dGMP) (NTD8), EC 3.1.3.5, 3.1.3.89
   dGMP + Water => Deoxyguanosine + hydrogenphosphate  (cytosol)
   Genes: SAT0131_RS00120

67. ATP:Deoxyguanosine 5-Phosphotransferase (r0456), EC 2.7.1.113
   ATP + Deoxyguanosine => ADP + dGMP + proton  (cytosol)
   Genes: (SAT0131_RS02970 or SAT0131_RS02975) and (SAT0131_RS02975 or SAT0131_RS02970)

Genes: SAT0131_RS00610, SAT0131_RS05170, 1006543.3.2208_17.peg, SAT0131_RS11995, SAT0131_RS05075, SAT0131_RS07805, 1006543.3.18.peg, SAT0131_RS11390, SAT0131_RS08370, SAT0131_RS07685, SAT0131_RS02970, SAT0131_RS02975, SAT0131_RS06185, SAT0131_RS02505, SAT0131_RS11350, SAT0131_RS11455, SAT0131_RS00565, SAT0131_RS11440, 1006543.3.1305.peg, 1006543.3.388_17.peg, SAT0131_RS01080, 1006543.3.389_19.peg, SAT0131_RS07625, 1006543.3.1437_16.peg, SAT0131_RS00120, SAT0131_RS03895, SAT0131_RS03905, SAT0131_RS03900, SAT0131_RS14220, 1006543.3.1396_20.peg